# Cardiolipin Biosynthesis CL(a-13:0/i-18:0/i-21:0/i-17:0)[rac] (SMP0574685)

Organism: Bos taurus
Category: Metabolite Pathway / Metabolic
Propagated by homology from SMP0460833

## Description
Cardiolipin (CL) is an important component of the inner mitochondrial membrane where it constitutes about 20% of the total lipid composition. It is essential for the optimal function of numerous enzymes that are involved in mitochondrial energy metabolism (Wikipedia). Cardiolipin biosynthesis occurs mainly in the mitochondria, but there also exists an alternative synthesis route for CDP-diacylglycerol that takes place in the endoplasmic reticulum. This second route may supplement this pathway. All membrane-localized enzymes are coloured dark green in the image. First, dihydroxyacetone phosphate (or glycerone phosphate) from glycolysis is used by the cytosolic enzyme glycerol-3-phosphate dehydrogenase [NAD(+)] to synthesize sn-glycerol 3-phosphate. Second, the mitochondrial outer membrane enzyme glycerol-3-phosphate acyltransferase esterifies an acyl-group to the sn-1 position of sn-glycerol 3-phosphate to form 1-acyl-sn-glycerol 3-phosphate (lysophosphatidic acid or LPA). Third, the enzyme 1-acyl-sn-glycerol-3-phosphate acyltransferase converts LPA into phosphatidic acid (PA or 1,2-diacyl-sn-glycerol 3-phosphate) by esterifying an acyl-group to the sn-2 position of the glycerol backbone. PA is then transferred to the inner mitochondrial membrane to continue cardiolipin synthesis. Fourth, magnesium-dependent phosphatidate cytidylyltransferase catalyzes the conversion of PA into CDP-diacylglycerol. Fifth, CDP-diacylglycerol--glycerol-3-phosphate 3-phosphatidyltransferase synthesizes phosphatidylglycerophosphate (PGP). Sixth, phosphatidylglycerophosphatase and protein-tyrosine phosphatase dephosphorylates PGP to form phosphatidylglycerol (PG). Last, cardiolipin synthase catalyzes the synthesis of cardiolipin by transferring a phosphatidyl group from a second CDP-diacylglycerol to PG. It requires a divalent metal cation cofactor.

## References
PMID 16305752, PMID 16276094, PMID 19393038